pyrimidine deoxyribonucleotides de novo biosynthesis II in an organism or community that the file does not name
Subsystem of miBC2022_Adlercreutzia_agrestimuris_DSM109821-draft (thh32/MiMiC2), a genome-scale metabolic model of an organism or community that the file does not name. It holds 19 reactions and 2 genes.

reaction | equation | compartment | EC | gene rule | PMID
NAD+ phosphohydrolase | H2O + NAD -> 2 H+ + AMP + Nicotinamide ribonucleotide | cytosol | 3.6.1.23, 3.6.1.9, 3.6.1.19 | NODE_1_length_816679_cov_539.332728_216313_215471 | -
FAD nucleotidohydrolase | H2O + FAD -> 2 H+ + AMP + FMN | cytosol | 3.6.1.23, 3.6.1.9, 3.6.1.19 | NODE_1_length_816679_cov_539.332728_216313_215471 | -
UDP-glucose glucophosphohydrolase | H2O + UDP-glucose -> 2 H+ + UMP + Glucose-1-phosphate | cytosol | 3.6.1.23, 3.6.1.9, 3.6.1.19 | NODE_1_length_816679_cov_539.332728_216313_215471 | -
GTP diphosphohydrolase (diphosphate-forming) | H2O + GTP -> 2 H+ + PPi + GMP | cytosol | 3.6.1.23, 3.6.1.9, 3.6.1.19 | NODE_1_length_816679_cov_539.332728_216313_215471 | -
3'-phosphoadenylyl-sulfate sulfohydrolase | H2O + 3-phosphoadenylylsulfate -> 2 H+ + Adenosine 3-5-bisphosphate + Sulfate | cytosol | 3.6.1.23, 3.6.1.9, 3.6.1.19 | NODE_1_length_816679_cov_539.332728_216313_215471 | -
Uridine triphosphate pyrophosphohydrolase | H2O + UTP -> 2 H+ + PPi + UMP | cytosol | 3.6.1.23, 3.6.1.9, 3.6.1.19 | NODE_1_length_816679_cov_539.332728_216313_215471 | -
Inosine 5'-triphosphate pyrophosphohydrolase | H2O + ITP -> 2 H+ + PPi + IMP | cytosol | 3.6.1.23, 3.6.1.9, 3.6.1.19 | NODE_1_length_816679_cov_539.332728_216313_215471 | -
XTP pyrophosphohydrolase | H2O + XTP -> 2 H+ + PPi + XMP | cytosol | 3.6.1.23, 3.6.1.9, 3.6.1.19 | NODE_1_length_816679_cov_539.332728_216313_215471 | -
Deamino-NAD+ nucleotidohydrolase | H2O + Deamido-NAD -> 2 H+ + AMP + Nicotinate ribonucleotide | cytosol | 3.6.1.23, 3.6.1.9, 3.6.1.19 | NODE_1_length_816679_cov_539.332728_216313_215471 | -
Dephospho-CoA nucleotidohydrolase | H2O + Dephospho-CoA -> 2 H+ + AMP + Phosphopantetheine | cytosol | 3.6.1.23, 3.6.1.9, 3.6.1.19 | NODE_1_length_816679_cov_539.332728_216313_215471 | -
2'-Deoxyinosine-5'-triphosphate pyrophosphohydrolase | H2O + dITP -> 2 H+ + PPi + dIMP | cytosol | 3.6.1.23, 3.6.1.9, 3.6.1.19 | NODE_1_length_816679_cov_539.332728_216313_215471 | -
Dinucleotide nucleotidohydrolase | H2O + Dinucleotide -> 2 Mononucleotide | cytosol | 3.6.1.23, 3.6.1.9, 3.6.1.19 | NODE_1_length_816679_cov_539.332728_216313_215471 | -
inosine triphosphate pyrophosphatase | H2O + 6-Thioinosine-5'-triphosphate -> H+ + PPi + 6-Thioinosine 5'-monophosphate | cytosol | 3.6.1.23, 3.6.1.9, 3.6.1.19 | NODE_1_length_816679_cov_539.332728_216313_215471 | -
Anaerobic Adenosine desoxribonucleotide-triphosphate reductase | H+ + ATP + Formate -> CO2 + H2O + dATP | cytosol | 1.1.98.6 | NODE_2_length_567955_cov_523.335866_70373_72673 | -
Anaerobic Cytosine desoxribonucleotide-triphosphate reductase | H+ + Formate + CTP -> CO2 + H2O + dCTP | cytosol | 1.1.98.6 | NODE_2_length_567955_cov_523.335866_70373_72673 | -
Anaerobic Guanine desoxribonucleotide-triphosphate reductase | H+ + Formate + GTP -> CO2 + H2O + dGTP | cytosol | 1.1.98.6 | NODE_2_length_567955_cov_523.335866_70373_72673 | -
2'-Deoxyguanosine 5'-triphosphate diphosphohydrolase | H2O + dGTP -> 2 H+ + PPi + dGMP | cytosol | 3.6.1.23, 3.6.1.9, 3.6.1.19 | NODE_1_length_816679_cov_539.332728_216313_215471 | -
Anaerobic Uridine desoxribonucleotide-triphosphate reductase | H+ + Formate + UTP -> CO2 + H2O + dUTP | cytosol | 1.1.98.6 | NODE_2_length_567955_cov_523.335866_70373_72673 | -
dUTP nucleotidohydrolase | H2O + dUTP -> 2 H+ + PPi + dUMP | cytosol | 3.6.1.23, 3.6.1.9, 3.6.1.19 | NODE_1_length_816679_cov_539.332728_216313_215471 | -